One subsystem of SRR9221899.asm1 (Gibbons-Lab/2021_microbiome_course_data), a genome-scale metabolic model of an organism or community that the file does not name: 3 reactions and 1 gene.
The model file names no subsystems; reactions are grouped by the subsystem or pathway that their identifiers have in BiGG, VMH, KEGG or MetaCyc, so a group may be only a fragment of its pathway.

1. 2-dehydropantoate formaldehyde-lyase (3-methyl-2-oxobutanoate-forming), EC 2.1.2.11, 4.1.2.12
   2-Dehydropantoate <-> 3-Methyl-2-oxobutanoate + Formaldehyde  (cytosol)

2. ACPPD
   H2O + Holo[acp] -> Apo[acp] + 2 H+ + Pantetheine 4'-phosphate  (cytosol)
   Genes: k79_12_70

3. HACPS
   Apo[acp] + CoA -> Holo[acp] + Adenosine 3',5'-bisphosphate  (cytosol)

Subsystem: Pantothenate and CoA biosynthesis